Lactobacillus plantarum strain 80 (Tjmoutinho/Lactobacillus): Exchange and demand reactions
Organism: Lactiplantibacillus plantarum
102 reactions.

Boundary reactions, extracellular, both ways: H+; L-methionine R-oxide; Pb; Glycine; L-alanylglycine; ala-L-Thr-L; ala-L-glu-L; Salicin; Cd2+; GLUM; D-Fructose; Glycerol-3-phosphate; H2O; L-Glutamate; Na+; Cu2+; L-Arabinose; D-Mannitol; Cys-Gly; GLCN; NH3; Fe2+; Maltose; Glycerol; Gly-Met; Phosphate; L-Methionine; Choline sulfate; Zn2+; Choline; ala-L-asp-L; Sucrose; Dulcose; Gly-Phe; D-Serine; L-Serine; Xylose; Ferrichrome; D-Methionine; N-Acetyl-D-glucosamine; Butyro-betaine; Gly-Cys; Ursin; XAN; Gly-Gln; Allantoin; Riboflavin; Sorbitol; D-Alanine; Galactose; Cytosine; Mg; L-Malate; D-Mannose; Thiamin; L-Lactate; L-Lysine; BET; Gly-Tyr; fe3; Mn2+; Co2+; ARSENOBETAINE; L-Methionine S-oxide; 2-Oxoglutarate; Hg2+; Ala-Leu; gly-asp-L; D-Glucose; Citrate; Succinate; TRHL; HYXN; crotonobetaine; gly-pro-L; Gly-Leu; BIOT; O2; gly-glu-L; Ala-Gln; Uracil; L-Glutamine; met-L-ala-L; gly-asn-L; K+; Ala-His; CELB; CO2; ocdca; Ca2+; Lanosterol; L-Isoleucine; Folate; Cl-; Menaquinone 7; Nicotinamide ribonucleotide; Sulfate; Heme; PAN; Spermidine; L-Valine.
Boundary reactions, cytosol, both ways: Biomass.